Gut microbiome atlas model msp_0243: Glycolysis / Gluconeogenesis
Organism: [Clostridium] sp. CAG:253 (metagenomic species pangenome msp_0243)
23 reactions.
The model file names no subsystems; reactions are grouped by the subsystem or pathway that their identifiers have in BiGG, VMH, KEGG or MetaCyc, so a group may be only a fragment of its pathway.

reaction | equation | compartment | EC | gene rule | PMID
ATP:oxaloacetate carboxy-lyase (transphosphorylating) | ATP + Oxaloacetate + H+ → ADP + CO2 + Phosphoenolpyruvate | cytosol | 4.1.1.49 | - | -
ATP:pyruvate O2-phosphotransferase | ADP + Phosphoenolpyruvate → ATP + Pyruvate | cytosol | 2.7.1.40 | - | -
pyruvate:thiamin diphosphate acetaldehydetransferase | Pyruvate + TPP + H+ → CO2 + 2-Hydroxyethyl-ThPP | cytosol | 1.2.4.1, 2.2.1.6, 4.1.1.1 | - | -
(S)-Lactate:NAD+ oxidoreductase | NADH + Pyruvate + H+ → NAD + L-Lactate | cytosol | 1.1.1.27 | - | -
pyruvate:ferredoxin 2-oxidoreductase (CoA-acetylating) | CoA + Pyruvate + 2 Oxidizedferredoxin → CO2 + Acetyl-CoA + 2 H+ + 2 Reducedferredoxin | cytosol | 1.2.7.1 | - | -
acetyl-CoA:enzyme N6-(dihydrolipoyl)lysine S-acetyltransferase | Acetyl-CoA + Dihydrolipoamide ⇌ CoA + S-Acetyldihydrolipoamide | cytosol | 2.3.1.12 | - | -
2-Phospho-D-glycerate hydro-lyase | 2-Phospho-D-glycerate ⇌ H2O + Phosphoenolpyruvate | cytosol | 4.2.1.11 | - | -
Ethanol:NADP+ oxidoreductase | NADP + Ethanol ⇌ NADPH + H+ + Acetaldehyde | cytosol | 1.1.1.2, 1.1.1.71 | - | -
Acetaldehyde:NAD+ oxidoreductase | H2O + NAD + Acetaldehyde → NADH + Acetate + 2 H+ | cytosol | 1.2.1.3, 1.2.1.5 | - | -
Acetate:CoA ligase (AMP-forming) | ATP + CoA + Acetate + H+ → PPi + AMP + Acetyl-CoA | cytosol | 6.2.1.1 | - | -
Ethanol:NAD+ oxidoreductase | NAD + Ethanol ⇌ NADH + H+ + Acetaldehyde | cytosol | 1.1.1.1, 1.1.1.71 | - | -
alpha-D-Glucose 1-phosphate 1,6-phosphomutase | Glucose-1-phosphate ⇌ D-glucose-6-phosphate | cytosol | 5.4.2.2, 5.4.2.5 | - | -
alpha-D-Glucose 6-phosphate ketol-isomerase | D-glucose-6-phosphate ⇌ beta-D-Glucose 6-phosphate | cytosol | 5.1.3.15, 5.3.1.9 | - | -
beta-D-Glucose 6-phosphate ketol-isomerase | beta-D-Glucose 6-phosphate ⇌ D-fructose-6-phosphate | cytosol | 5.3.1.9 | - | -
D-Glyceraldehyde-3-phosphate ketol-isomerase | Glyceraldehyde3-phosphate ⇌ Glycerone-phosphate | cytosol | 5.3.1.1 | - | -
D-Glyceraldehyde-3-phosphate:NAD+ oxidoreductase(phosphorylating) | NAD + Phosphate + Glyceraldehyde3-phosphate ⇌ NADH + 1,3-Bisphospho-D-glycerate | cytosol | 1.2.1.12, 1.2.1.13, 1.2.1.59 | - | -
ATP:3-phospho-D-glycerate 1-phosphotransferase | ADP + 1,3-Bisphospho-D-glycerate → ATP + H+ + 3-Phosphoglycerate | cytosol | 2.7.2.3 | - | -
2-Phospho-D-glycerate 2,3-phosphomutase | 2-Phospho-D-glycerate ⇌ 3-Phosphoglycerate | cytosol | 5.4.2.1, 5.4.2.4 | - | -
alpha-D-Glucose 1-epimerase | D-Glucose ⇌ beta-D-Glucose | cytosol | 5.1.3.3 | - | -
ATP:D-glucose 6-phosphotransferase | ATP + beta-D-Glucose → ADP + beta-D-Glucose 6-phosphate | cytosol | 2.7.1.1, 2.7.1.2 | - | -
Arbutin 6-phosphate glucohydrolase | H2O + Arbutin-6P → Quinol + beta-D-Glucose 6-phosphate | cytosol | 3.2.1.86 | - | -
Salicin 6-phosphate glucohydrolase | H2O + Salicin-6P → beta-D-Glucose 6-phosphate + Saligenin | cytosol | 3.2.1.86 | - | -
Protein-N(pai)-phosphohistidine:sugar N(pai)-phosphotransferase | D-Glucose + H+ + Protein N-pros-phosphohistidine → D-glucose-6-phosphate + Protein histidine | cytosol | 2.7.1.69 | - | -